AGORA2 Bradyrhizobium yuanmingense CCBAU 35157: Alanine and aspartate metabolism
Organism: Bradyrhizobium yuanmingense CCBAU 35157
10 reactions and 19 genes.

1. Alanine dehydrogenase (EC 1.4.1.1)
   L-alanine + H2O + NAD+ <=> H+ + NADH + Ammonium + Pyruvate  (cytosol)
   Genes: IC46_RS14720 or IC46_RS34180
   MetaNetX MNXR81648

2. ala-L[c]:3-oxopropanoate aminotransferase, EC 2.6.1.18
   2-methyl-3-oxopropanoate + L-alanine <=> (S)-3-aminoisobutyric acid + Pyruvate  (cytosol)
   Genes: IC46_RS26620
   MetaNetX MNXR6030

3. Alanine Racemase, EC 5.1.1.1
   L-alanine <=> D-alanine  (cytosol)
   Genes: IC46_RS07000
   Rhea 20252; KEGG R00401; MetaNetX MNXR95693

4. D-alanine--D-alanine ligase (EC 6.3.2.4)
   2 D-alanine + ATP => ADP + D-Alanyl-D-alanine + H+ + phosphate  (cytosol)
   MetaNetX MNXR614

5. D-Amino acid dehydrogenase, EC 1.4.99.1
   D-alanine + FAD + H2O => FADH2 + Ammonium + Pyruvate  (cytosol)
   Genes: IC46_RS05865 or IC46_RS17780 or IC46_RS29600 or IC46_RS27255 or IC46_RS26615
   MetaNetX MNXR82105

6. L-Asparagine Amidohydrolase / Cyanoamino Acid Metabolism / Nitrogen Metabolism Ec:3.5.1.1 Ec:3.5.1.38
   L-asparagine + H2O => L-aspartate + Ammonium  (cytosol)
   Genes: IC46_RS06320
   MetaNetX MNXR81754

7. Argininosuccinate Synthase, EC 6.3.4.5
   L-aspartate + ATP + L-citrulline => AMP + N(omega)-(L-Arginino)succinate + H+ + Diphosphate  (cytosol)
   Genes: IC46_RS10220
   Rhea 10935; KEGG R01954; MetaNetX MNXR95949

8. Argininosuccinate Lyase, EC 4.3.2.1
   N(omega)-(L-Arginino)succinate <=> L-arginine + Fumarate  (cytosol)
   Genes: IC46_RS38535 or IC46_RS00830
   Rhea 24023; KEGG R01086; MetaNetX MNXR95948

9. L-aspartase, EC 4.3.1.1
   L-aspartate => Fumarate + Ammonium  (cytosol)
   Genes: IC46_RS03925 or IC46_RS01895
   Rhea 16604; KEGG R00490; MetaNetX MNXR96099

10. Aspartate Transaminase, EC 2.6.1.1
   2-Oxoglutarate + L-aspartate <=> L-glutamate + Oxaloacetate  (cytosol)
   Genes: IC46_RS38310 or IC46_RS05635 or IC46_RS22090 or IC46_RS36640
   Rhea 21827; KEGG R00355; MetaNetX MNXR96079

Genes: IC46_RS14720, IC46_RS34180, IC46_RS07000, IC46_RS38535, IC46_RS00830, IC46_RS10220, IC46_RS03925, IC46_RS01895, IC46_RS38310, IC46_RS05635, IC46_RS22090, IC46_RS36640, IC46_RS05865, IC46_RS17780, IC46_RS29600, IC46_RS27255, IC46_RS26615, IC46_RS26620, IC46_RS06320